One subsystem of Oryza_sativa_SEED_model (dengxiao01/model_contorl), a genome-scale metabolic model of Oryza sativa: 6 reactions and 9 genes.
The model file names no subsystems; reactions are grouped by the subsystem or pathway that their identifiers have in BiGG, VMH, KEGG or MetaCyc, so a group may be only a fragment of its pathway.

1. S malate NAD plus oxidoreductase decarboxylating m0, EC 1.1.1.38, 1.1.1.39
   NAD + L-Malate → NADH + CO2 + Pyruvate  (mitochondria_0)
   Genes: LOC_Os10g35960.1 or LOC_Os07g31380.1

2. (S)-Malate:NADP+ oxidoreductase(oxaloacetate-decarboxylating), EC 1.1.1.40
   NADP + L-Malate → NADPH + CO2 + Pyruvate  (stroma_0)
   Genes: LOC_Os01g09320.1 or LOC_Os01g54030.1 or LOC_Os05g09440.1 or LOC_Os01g52500.1

3. ATP pyruvate phosphate phosphotransferase d0, EC 2.7.9.1
   ATP + Phosphate + Pyruvate → PPi + AMP + Phosphoenolpyruvate + 2 H+  (stroma_0)
   Genes: LOC_Os05g33570.1 or LOC_Os03g31750.3

4. acetyl CoA glyoxylate C acetyltransferase thioester hydrolysing carboxymethyl forming, EC 2.3.3.9, 4.1.3.2
   H2O + Acetyl-CoA + Glyoxalate → CoA + H+ + L-Malate  (cytosol_0)
   Genes: LOC_Os04g40990.1

5. (S)-Malate:NADP+ oxidoreductase(oxaloacetate-decarboxylating), EC 1.1.1.40
   NADP + L-Malate → NADPH + CO2 + Pyruvate  (cytosol_0)
   Genes: LOC_Os01g09320.1 or LOC_Os01g54030.1 or LOC_Os05g09440.1 or LOC_Os01g52500.1

6. ATP:pyruvate,water phosphotransferase, EC 2.7.9.2
   H2O + ATP + Pyruvate → Phosphate + AMP + Phosphoenolpyruvate + 3 H+  (cytosol_0)
   Genes: unknown gene

Genes: LOC_Os05g33570.1, LOC_Os03g31750.3, LOC_Os10g35960.1, LOC_Os07g31380.1, LOC_Os01g09320.1, LOC_Os01g54030.1, LOC_Os05g09440.1, LOC_Os01g52500.1, LOC_Os04g40990.1

Subsystem: Pyruvate metabolism